Methane metabolism in Mycoplasma mycoides subsp. mycoides SC (strain PG1)
Subsystem of Path2Models BMID000000140982, a genome-scale metabolic model of Mycoplasma mycoides subsp. mycoides SC (strain PG1). It holds 14 reactions and 16 genes.
The model assigns no subsystems; reactions are grouped by the KEGG pathway of their KEGG reaction, so a group may be only a fragment of its pathway. Arrows are two-way because the pipeline did not curate directions.

reaction | equation | compartment | EC | gene rule | PMID
MNXR2184_i: D-fructose-1,6-bisphosphate D-glyceraldehyde-3-phosphate-lyase (glycerone-phosphate-forming) | D-fructofuranose 1,6-bisphosphate(4-) <=> D-glyceraldehyde 3-phosphate + glycerone phosphate | intracellular | 4.1.2.13 | MSC_0139 | -
MNXR1537_i: ATP:glycerone phosphotransferase | H(+) + ADP + glycerone phosphate <=> ATP + glycerone | intracellular | 2.7.1.29 | MSC_0276 or MSC_0747 | -
MNXR4195_i: 2-Phospho-D-glycerate 2,3-phosphomutase | 3-phospho-D-glycerate <=> 2-phospho-D-glycerate | intracellular | 5.4.2.1, 5.4.2.4 | MSC_0825 | -
MNXR1898_i: 2-phospho-D-glycerate hydro-lyase (phosphoenolpyruvate-forming) | H2O + phosphoenolpyruvate <=> 2-phospho-D-glycerate | intracellular | 4.2.1.11 | MSC_0253 | -
MNXR39694_i: ATP:D-fructose-6-phosphate 1-phosphotransferase | H(+) + D-fructofuranose 1,6-bisphosphate(4-) + ADP <=> ATP + beta-D-fructofuranose 6-phosphate(2-) | intracellular | 2.7.1.11 | MSC_0260 | -
MNXR39683_i: D-Fructose-1,6-bisphosphate 1-phosphohydrolase | H2O + D-fructofuranose 1,6-bisphosphate(4-) <=> beta-D-fructofuranose 6-phosphate(2-) + phosphate | intracellular | 3.1.3.11 | MSC_0260 | -
MNXR4502_i: acetyl-CoA:phosphate acetyltransferase | CoA + acetyl phosphate(2-) <=> acetyl-CoA(4-) + phosphate | intracellular | 2.3.1.8 | MSC_0269 | -
MNXR56605_i: pyruvate:ferredoxin 2-oxidoreductase (CoA-acetylating) | H(+) + CO(2) + reduced ferredoxin + acetyl-CoA(4-) <=> CoA + oxidized ferredoxin + pyruvate | intracellular | 1.2.7.-, 1.2.7.1 | MSC_0265 or MSC_0266 or MSC_0267 or MSC_0268 or MSC_0544 | -
MNXR4414_i: ATP:pyruvate,water phosphotransferase | H2O + pyruvate + ATP <=> 2 H(+) + AMP + phosphoenolpyruvate + phosphate | intracellular | 2.7.9.2 | MSC_0261 | -
MNXR390_i: ATP:acetate phosphotransferase | acetyl phosphate(2-) + ADP <=> acetate + ATP | intracellular | 2.7.2.1, 2.7.2.15 | MSC_0270 | -
MNXR59371_i: trimethylamine:electron-transferring flavoprotein oxidoreductase(demethylating) | H2O + Electron-transferring flavoprotein + trimethylamine <=> a reduced electron-transfer flavoprotein + formaldehyde + dimethylaminium | intracellular | 1.5.8.2 | MSC_0526 | -
MNXR2619_i: 5,10-Methylenetetrahydrofolate:glycine hydroxymethyltransferase | (6R)-5,10-methylenetetrahydrofolate + H2O + glycine <=> L-serine + (6S)-5,6,7,8-tetrahydrofolate | intracellular | 2.1.2.1 | MSC_0894 | -
MNXR18595_i: 5,10-methylenetetrahydromethanopterin:glycine hydroxymethyltransferase | H2O + glycine + 5,10-methylenetetrahydromethanopterin(3-) <=> L-serine + 5,6,7,8-tetrahydromethanopterin(3-) | intracellular | 2.1.2.-, 2.1.2.1 | MSC_0894 | -
MNXR5465_i: L-Serine:glyoxylate aminotransferase | L-serine + glyoxylate <=> glycine + 3-hydroxypyruvate | intracellular | 2.6.1.45 | MSC_0894 | -